A KEGG organism pathway
Organism: Rhodomicrobium vannielii (Prokaryotes > Bacteria > Alphaproteobacteria > Rhodomicrobium) (part 3 of 3)
Projected from a reference pathway through KEGG orthologs, so not all of it need apply to this organism.

[Further reactions]
Phosphatidyl-N-dimethylethanolamine <=> Phosphatidylcholine. S-Adenosyl-L-methionine + Phosphatidyl-N-dimethylethanolamine <=> S-Adenosyl-L-homocysteine + Phosphatidylcholine (R01320, EC 2.1.1.71). Catalysed by phosphatidylethanolamine/phosphatidyl-N-methylethanolamine N-methyltransferase: Rvan_2139, Rvan_3372.
ADP <=> ATP. ATP + NDP <=> ADP + Nucleoside triphosphate (R00331, EC 2.7.4.6). Catalysed by nucleoside-diphosphate kinase: Rvan_0853.
L-Ornithine <=> L-Glutamate 5-semialdehyde. L-Ornithine + 2-Oxoglutarate <=> L-Glutamate 5-semialdehyde + L-Glutamate (R00667, EC 2.6.1.13). Catalysed by ornithine--oxo-acid transaminase: Rvan_2489, Rvan_3088.
L-Glutamate 5-semialdehyde <=> L-Glutamyl 5-phosphate. L-Glutamate 5-semialdehyde + Orthophosphate + NADP+ <=> L-Glutamyl 5-phosphate + NADPH + H+ (R03313, EC 1.2.1.41). Catalysed by glutamate-5-semialdehyde dehydrogenase: Rvan_0236.
N-Acetyl-L-glutamate 5-semialdehyde <=> N-Acetyl-L-glutamate 5-phosphate. N-Acetyl-L-glutamate 5-semialdehyde + Orthophosphate + NADP+ <=> N-Acetyl-L-glutamate 5-phosphate + NADPH + H+ (R03443, EC 1.2.1.38). Catalysed by N-acetyl-gamma-glutamyl-phosphate reductase: Rvan_3236.
L-Ornithine <=> Putrescine. L-Ornithine <=> Putrescine + CO2 (R00670, EC 4.1.1.17). Catalysed by ornithine decarboxylase: Rvan_2299.
S-Adenosylmethioninamine + Putrescine <=> Spermidine. S-Adenosylmethioninamine + Putrescine <=> 5'-Methylthioadenosine + Spermidine (R01920, EC 2.5.1.16). Catalysed by spermidine synthase: Rvan_1982.
sn-Glycerol 3-phosphate <=> Glycerone phosphate. sn-Glycerol 3-phosphate + NAD+ <=> Glycerone phosphate + NADH + H+ (R00842, EC 1.1.1.94). Catalysed by glycerol-3-phosphate dehydrogenase (NAD(P)+): Rvan_2215.
sn-Glycerol 3-phosphate <=> Glycerone phosphate. sn-Glycerol 3-phosphate + NADP+ <=> Glycerone phosphate + NADPH + H+ (R00844, EC 1.1.1.94). Catalysed by glycerol-3-phosphate dehydrogenase (NAD(P)+): Rvan_2215.
sn-Glycerol 3-phosphate <=> 1-Acyl-sn-glycerol 3-phosphate. Acyl phosphate + sn-Glycerol 3-phosphate <=> 1-Acyl-sn-glycerol 3-phosphate + Orthophosphate (R12241, EC 2.3.1.275). Catalysed by acyl phosphate:glycerol-3-phosphate acyltransferase: Rvan_2434.
D-Ribulose 5-phosphate <=> D-Xylulose 5-phosphate (R01529, EC 5.1.3.1). Catalysed by ribulose-phosphate 3-epimerase: Rvan_0007.
2-Polyprenyl-6-methoxyphenol <=> 2-Polyprenyl-6-methoxy-1,4-benzoquinone. 2-Polyprenyl-6-methoxyphenol + Oxygen <=> 2-Polyprenyl-6-methoxy-1,4-benzoquinone + H2O (R08773, EC 1.14.13.-). Catalysed by 2-octaprenyl-6-methoxyphenol hydroxylase: Rvan_0136, Rvan_3547.
2-Polyprenyl-6-methoxy-1,4-benzoquinone <=> 2-Polyprenyl-3-methyl-6-methoxy-1,4-benzoquinone. 2-Polyprenyl-6-methoxy-1,4-benzoquinone + S-Adenosyl-L-methionine <=> 2-Polyprenyl-3-methyl-6-methoxy-1,4-benzoquinone + S-Adenosyl-L-homocysteine (R08774). Catalysed by demethylmenaquinone methyltransferase / 2-methoxy-6-polyprenyl-1,4-benzoquinol methylase: Rvan_3543.
D-Fructose 1,6-bisphosphate <=> Glycerone phosphate + D-Glyceraldehyde 3-phosphate (R01068, EC 4.1.2.13). Catalysed by fructose-bisphosphate aldolase, class II: Rvan_2137.
D-Glyceraldehyde 3-phosphate <=> Glycerone phosphate (R01015, EC 5.3.1.1). Catalysed by triosephosphate isomerase (TIM): Rvan_0365.
D-Glyceraldehyde 3-phosphate <=> 3-Phospho-D-glyceroyl phosphate. D-Glyceraldehyde 3-phosphate + Orthophosphate + NAD+ <=> 3-Phospho-D-glyceroyl phosphate + NADH + H+ (R01061, EC 1.2.1.12). Catalysed by glyceraldehyde 3-phosphate dehydrogenase (phosphorylating): Rvan_0620.
D-Glyceraldehyde 3-phosphate + D-Fructose 6-phosphate <=> D-Erythrose 4-phosphate + D-Xylulose 5-phosphate. D-Fructose 6-phosphate + D-Glyceraldehyde 3-phosphate <=> D-Erythrose 4-phosphate + D-Xylulose 5-phosphate (R01067, EC 2.2.1.1). Catalysed by transketolase: Rvan_0011.
D-Glyceraldehyde 3-phosphate + Sedoheptulose 7-phosphate <=> D-Xylulose 5-phosphate + D-Ribose 5-phosphate. Sedoheptulose 7-phosphate + D-Glyceraldehyde 3-phosphate <=> D-Ribose 5-phosphate + D-Xylulose 5-phosphate (R01641, EC 2.2.1.1). Catalysed by transketolase: Rvan_0011.
D-Ribose 5-phosphate <=> 5-Phospho-alpha-D-ribose 1-diphosphate. ATP + D-Ribose 5-phosphate <=> AMP + 5-Phospho-alpha-D-ribose 1-diphosphate (R01049, EC 2.7.6.1). Catalysed by ribose-phosphate pyrophosphokinase: Rvan_1714.
D-Ribose 5-phosphate <=> D-Ribulose 5-phosphate (R01056, EC 5.3.1.6). Catalysed by ribose 5-phosphate isomerase A: Rvan_2330.
D-Glyceraldehyde 3-phosphate + Sedoheptulose 7-phosphate <=> D-Erythrose 4-phosphate + D-Fructose 6-phosphate. Sedoheptulose 7-phosphate + D-Glyceraldehyde 3-phosphate <=> D-Erythrose 4-phosphate + D-Fructose 6-phosphate (R08575, EC 2.2.1.2). Catalysed by transaldolase: Rvan_0061.
D-Fructose 6-phosphate <=> D-Fructose 1,6-bisphosphate. D-Fructose 1,6-bisphosphate + H2O <=> D-Fructose 6-phosphate + Orthophosphate (R00762, EC 3.1.3.11). Catalysed by fructose-1,6-bisphosphatase I: Rvan_0013; fructose-1,6-bisphosphatase II / sedoheptulose-1,7-bisphosphatase: Rvan_3671.
2-Oxoadipate <=> Glutaryl-CoA. 2-Oxoadipate + CoA + NAD+ <=> Glutaryl-CoA + CO2 + NADH + H+ (R01933, EC 1.2.1.-). Catalysed by dihydrolipoyl dehydrogenase: Rvan_0653, Rvan_1330; 2-oxoglutarate dehydrogenase E2 component (dihydrolipoamide succinyltransferase): Rvan_0652.
Glutaryl-CoA <=> Crotonoyl-CoA. Glutaryl-CoA + Electron-transferring flavoprotein <=> Crotonoyl-CoA + Reduced electron-transferring flavoprotein + CO2 (R02488, EC 1.3.8.6). Catalysed by glutaryl-CoA dehydrogenase: Rvan_0704, Rvan_1848.
Indole <=> L-Tryptophan. L-Serine + Indole <=> L-Tryptophan + H2O (R00674, EC 4.2.1.20). Catalysed by tryptophan synthase alpha chain: Rvan_0906; tryptophan synthase beta chain: Rvan_0907; tryptophan synthase beta chain: Rvan_1701.
S-Adenosyl-L-methionine <=> S-Adenosylmethioninamine. S-Adenosyl-L-methionine + H+ <=> S-Adenosylmethioninamine + CO2 (R00178, EC 4.1.1.50). Catalysed by S-adenosylmethionine decarboxylase: Rvan_1980.
Agmatine <=> N-Carbamoylputrescine. Agmatine + H2O <=> N-Carbamoylputrescine + Ammonia (R01416, EC 3.5.3.12). Catalysed by agmatine deiminase: Rvan_0776.
Propanoyl-CoA <=> (S)-Methylmalonyl-CoA. ATP + Propanoyl-CoA + HCO3- <=> ADP + Orthophosphate + (S)-Methylmalonyl-CoA (R01859, EC 6.4.1.3). Catalysed by propionyl-CoA carboxylase alpha subunit: Rvan_2585; propionyl-CoA carboxylase beta subunit: Rvan_1148.
Prephenate <=> 3-(4-Hydroxyphenyl)pyruvate. Prephenate + NAD+ <=> 3-(4-Hydroxyphenyl)pyruvate + CO2 + NADH + H+ (R01728, EC 1.3.1.12). Catalysed by cyclohexadieny/prephenate dehydrogenase: Rvan_3049.
Isocitrate <=> Oxalosuccinate. Isocitrate + NADP+ <=> Oxalosuccinate + NADPH + H+ (R01899, EC 1.1.1.42). Catalysed by isocitrate dehydrogenase: Rvan_1989.
Oxalosuccinate <=> 2-Oxoglutarate. Oxalosuccinate <=> 2-Oxoglutarate + CO2 (R00268, EC 1.1.1.42). Catalysed by isocitrate dehydrogenase: Rvan_1989.
(S)-Malate <=> Fumarate. (S)-Malate <=> Fumarate + H2O (R01082, EC 4.2.1.2). Catalysed by fumarate hydratase, class II: Rvan_1966.
D-Glucose 1-phosphate <=> alpha-D-Glucose 6-phosphate (R00959, EC 5.4.2.2). Catalysed by phosphoglucomutase: Rvan_1388; phosphomannomutase / phosphoglucomutase: Rvan_3528.
alpha-D-Glucose 6-phosphate <=> beta-D-Glucose 6-phosphate (R02739, EC 5.3.1.9). Catalysed by glucose-6-phosphate isomerase: Rvan_2195.
beta-D-Glucose 6-phosphate <=> D-Glucono-1,5-lactone 6-phosphate. beta-D-Glucose 6-phosphate + NADP+ <=> D-Glucono-1,5-lactone 6-phosphate + NADPH + H+ (R02736, EC 1.1.1.363, 1.1.1.49). Catalysed by glucose-6-phosphate 1-dehydrogenase: Rvan_3105.
D-Glucono-1,5-lactone 6-phosphate <=> 6-Phospho-D-gluconate. D-Glucono-1,5-lactone 6-phosphate + H2O <=> 6-Phospho-D-gluconate (R02035, EC 3.1.1.31). Catalysed by 6-phosphogluconolactonase: Rvan_3106.
6-Phospho-D-gluconate <=> D-Ribulose 5-phosphate. 6-Phospho-D-gluconate + NADP+ <=> D-Ribulose 5-phosphate + CO2 + NADPH + H+ (R01528, EC 1.1.1.44). Catalysed by 6-phosphogluconate dehydrogenase: Rvan_2950.
6-Phospho-D-gluconate <=> D-Ribulose 5-phosphate. 6-Phospho-D-gluconate + NAD+ <=> D-Ribulose 5-phosphate + CO2 + NADH + H+ (R10221, EC 1.1.1.343). Catalysed by 6-phosphogluconate dehydrogenase: Rvan_2950.
beta-D-Glucose 6-phosphate <=> D-Glucono-1,5-lactone 6-phosphate. beta-D-Glucose 6-phosphate + NAD+ <=> D-Glucono-1,5-lactone 6-phosphate + NADH + H+ (R10907, EC 1.1.1.363). Catalysed by glucose-6-phosphate 1-dehydrogenase: Rvan_3105.
alpha-D-Glucose 6-phosphate <=> beta-D-Fructose 6-phosphate (R02740, EC 5.3.1.9). Catalysed by glucose-6-phosphate isomerase: Rvan_2195.
alpha-D-Glucose 6-phosphate <=> D-Fructose 6-phosphate (R13199, EC 5.3.1.9). Catalysed by glucose-6-phosphate isomerase: Rvan_2195.
D-Glucose 1-phosphate <=> D-Glucose 6-phosphate (R08639, EC 5.4.2.2). Catalysed by phosphoglucomutase: Rvan_1388; phosphomannomutase / phosphoglucomutase: Rvan_3528.
D-Glucose 6-phosphate <=> D-Glucose. ATP + D-Glucose <=> ADP + D-Glucose 6-phosphate (R00299, EC 2.7.1.2). Catalysed by glucokinase: Rvan_3330.
D-Glucose 6-phosphate <=> D-Fructose 6-phosphate (R00771, EC 5.3.1.9). Catalysed by glucose-6-phosphate isomerase: Rvan_2195.
1D-myo-Inositol 3-phosphate <=> myo-Inositol. 1D-myo-Inositol 3-phosphate + H2O <=> myo-Inositol + Orthophosphate (R01187, EC 3.1.3.25). Catalysed by myo-inositol-1(or 4)-monophosphatase: Rvan_1734, Rvan_3381.
Starch <=> D-Glucose 1-phosphate. Starch + Orthophosphate <=> Amylose + D-Glucose 1-phosphate (R02111, EC 2.4.1.1). Catalysed by glycogen phosphorylase: Rvan_1129.
1-Hydroxy-1,2-dihydrolycopene <=> 3,4-Dihydroanhydrorhodovibrin. 1-Hydroxy-1,2-dihydrolycopene + S-Adenosyl-L-methionine <=> 3,4-Dihydroanhydrorhodovibrin + S-Adenosyl-L-homocysteine (R07527, EC 2.1.1.210). Catalysed by demethylspheroidene O-methyltransferase: Rvan_0208.
3,4-Dihydroanhydrorhodovibrin <=> 3',4'-Dihydrorhodovibrin. 3,4-Dihydroanhydrorhodovibrin + H2O <=> 3',4'-Dihydrorhodovibrin (R07528, EC 4.2.1.131). Catalysed by carotenoid 1,2-hydratase: Rvan_0206.
3',4'-Dihydrorhodovibrin <=> 3,4,3',4'-Tetrahydrospirilloxanthin. 3',4'-Dihydrorhodovibrin + S-Adenosyl-L-methionine <=> 3,4,3',4'-Tetrahydrospirilloxanthin + S-Adenosyl-L-homocysteine (R07529, EC 2.1.1.210). Catalysed by demethylspheroidene O-methyltransferase: Rvan_0208.
L-Homoserine <=> O-Succinyl-L-homoserine. Succinyl-CoA + L-Homoserine <=> CoA + O-Succinyl-L-homoserine (R01777, EC 2.3.1.46). Catalysed by homoserine O-acetyltransferase/O-succinyltransferase: Rvan_1280, Rvan_2089.
O-Succinyl-L-homoserine <=> Succinate + L-Cystathionine. O-Succinyl-L-homoserine + L-Cysteine <=> L-Cystathionine + Succinate (R03260, EC 2.5.1.48). Catalysed by cystathionine gamma-synthase: Rvan_3595.
Succinate <=> Succinyl-CoA. ATP + Succinate + CoA <=> ADP + Orthophosphate + Succinyl-CoA (R00405, EC 6.2.1.5). Catalysed by succinyl-CoA synthetase alpha subunit: Rvan_0650, Rvan_3431; succinyl-CoA synthetase beta subunit: Rvan_0647, Rvan_3430.
Succinate <=> Fumarate. Quinone + Succinate <=> Hydroquinone + Fumarate (R02164, EC 1.3.5.1). Catalysed by succinate dehydrogenase flavoprotein subunit: Rvan_0093; succinate dehydrogenase iron-sulfur subunit: Rvan_1599; succinate dehydrogenase cytochrome b subunit: Rvan_0095; succinate dehydrogenase membrane anchor subunit: Rvan_0094; succinate dehydrogenase flavoprotein subunit: Rvan_3006; succinate dehydrogenase iron-sulfur subunit: Rvan_3007; succinate dehydrogenase subunit C: Rvan_3008; succinate dehydrogenase subunit D: Rvan_3009, subunit.
Succinate <=> Succinyl-CoA. Succinyl-CoA + Acetate <=> Acetyl-CoA + Succinate (R10343, EC 2.8.3.18). Catalysed by succinyl-CoA:acetate CoA-transferase: Rvan_0941.
L-Threonine <=> 2-Oxobutanoate. L-Threonine <=> 2-Oxobutanoate + Ammonia (R00996, EC 4.3.1.19). Catalysed by threonine dehydratase: Rvan_0867, Rvan_2144.
Chlorobactene <=> Hydroxychlorobactene. Chlorobactene + H2O <=> Hydroxychlorobactene (R07543, EC 4.2.1.131). Catalysed by carotenoid 1,2-hydratase: Rvan_0206.
beta-Citronellol <=> (R)-(+)-Citronellal. beta-Citronellol + NAD+ <=> (R)-(+)-Citronellal + NADH + H+ (R10125, EC 1.1.1.-). Catalysed by citronellol/citronellal dehydrogenase: Rvan_0553; citronellol/citronellal dehydrogenase: Rvan_1976.
Links Echinenone and 3'-Hydroxyechinenone. Echinenone + 2 Reduced ferredoxin + H+ + Oxygen <=> 3'-Hydroxyechinenone + 2 Oxidized ferredoxin + H2O (R07561, EC 1.14.15.24). Catalysed by beta-carotene 3-hydroxylase: Rvan_0152.
Links 3'-Hydroxyechinenone and Adonixanthin. 3'-Hydroxyechinenone + 2 Reduced ferredoxin + H+ + Oxygen <=> Adonixanthin + 2 Oxidized ferredoxin + H2O (R07569, EC 1.14.15.24). Catalysed by beta-carotene 3-hydroxylase: Rvan_0152.
Echinenone <=> 3-Hydroxyechinenone. Echinenone + 2 Reduced ferredoxin + H+ + Oxygen <=> 3-Hydroxyechinenone + 2 Oxidized ferredoxin + H2O (R07562, EC 1.14.15.24). Catalysed by beta-carotene 3-hydroxylase: Rvan_0152.
3-Hydroxyechinenone <=> Adonixanthin. 3-Hydroxyechinenone + 2 Reduced ferredoxin + H+ + Oxygen <=> Adonixanthin + 2 Oxidized ferredoxin + H2O (R07570, EC 1.14.15.24). Catalysed by beta-carotene 3-hydroxylase: Rvan_0152.
Fe-coproporphyrin III <=> Coproporphyrin III. Fe-coproporphyrin III + 2 H+ <=> Coproporphyrin III + Fe2+ (R11329, EC 4.99.1.9). Catalysed by protoporphyrin/coproporphyrin ferrochelatase: Rvan_1692.
Aminofructose 6-phosphate <=> Iminoerythrose 4-phosphate. Aminofructose 6-phosphate + D-Ribose 5-phosphate <=> Iminoerythrose 4-phosphate + Sedoheptulose 7-phosphate (R06590, EC 2.2.1.1). Catalysed by transketolase: Rvan_0011.
AMP <=> ADP. ATP + AMP <=> 2 ADP (R00127, EC 2.7.4.3). Catalysed by adenylate kinase: Rvan_3001.
IMP <=> 1-(5'-Phosphoribosyl)-5-formamido-4-imidazolecarboxamide. IMP + H2O <=> 1-(5'-Phosphoribosyl)-5-formamido-4-imidazolecarboxamide (R01127, EC 3.5.4.10). Catalysed by phosphoribosylaminoimidazolecarboxamide formyltransferase / IMP cyclohydrolase: Rvan_1193.
IMP <=> Xanthosine 5'-phosphate. IMP + NAD+ + H2O <=> Xanthosine 5'-phosphate + NADH + H+ (R01130, EC 1.1.1.205). Catalysed by IMP dehydrogenase: Rvan_1102.
Sulfate <=> Adenylyl sulfate. ATP + Sulfate <=> Diphosphate + Adenylyl sulfate (R00529, EC 2.7.7.4). Catalysed by sulfate adenylyltransferase subunit 1: Rvan_2159; sulfate adenylyltransferase subunit 2: Rvan_2160.
L-Asparagine <=> L-Aspartate. ATP + L-Aspartate + L-Glutamine + H2O <=> AMP + Diphosphate + L-Asparagine + L-Glutamate (R00578, EC 6.3.5.4). Catalysed by asparagine synthase (glutamine-hydrolysing): Rvan_0403, Rvan_0413, Rvan_3109.
Ethanol <=> Acetaldehyde. Ethanol + NADP+ <=> Acetaldehyde + NADPH + H+ (R00746, EC 1.1.1.2). Catalysed by alcohol dehydrogenase (NADP+): Rvan_1054, Rvan_1055, Rvan_1592.
Ethanol <=> Acetaldehyde. Ethanol + NAD+ <=> Acetaldehyde + NADH + H+ (R00754, EC 1.1.1.1). Catalysed by S-(hydroxymethyl)glutathione dehydrogenase / alcohol dehydrogenase: Rvan_0682; alcohol dehydrogenase: Rvan_1029.
5-Phosphoribosylamine <=> 5-Phospho-alpha-D-ribose 1-diphosphate. 5-Phosphoribosylamine + Diphosphate + L-Glutamate <=> L-Glutamine + 5-Phospho-alpha-D-ribose 1-diphosphate + H2O (R01072, EC 2.4.2.14). Catalysed by amidophosphoribosyltransferase: Rvan_0948.
L-Leucine <=> 4-Methyl-2-oxopentanoate. L-Leucine + 2-Oxoglutarate <=> 4-Methyl-2-oxopentanoate + L-Glutamate (R01090, EC 2.6.1.42). Catalysed by branched-chain amino acid aminotransferase: Rvan_0222.
Butanoyl-CoA <=> Crotonoyl-CoA. Butanoyl-CoA + FAD <=> FADH2 + Crotonoyl-CoA (R01175, EC 1.3.8.1, 1.3.8.7). Catalysed by butyryl-CoA dehydrogenase: Rvan_3409; acyl-CoA dehydrogenase: Rvan_2902.
beta-D-Glucose <=> beta-D-Glucose 6-phosphate. ATP + beta-D-Glucose <=> ADP + beta-D-Glucose 6-phosphate (R01600, EC 2.7.1.2). Catalysed by glucokinase: Rvan_3330.
Apo-[acyl-carrier protein] <=> Acyl-carrier protein. CoA + Apo-[acyl-carrier protein] <=> Adenosine 3',5'-bisphosphate + Acyl-carrier protein (R01625, EC 2.7.8.7). Catalysed by holo-[acyl-carrier protein] synthase: Rvan_2265.
alpha-D-Glucose <=> alpha-D-Glucose 6-phosphate. ATP + alpha-D-Glucose <=> ADP + alpha-D-Glucose 6-phosphate (R01786, EC 2.7.1.2). Catalysed by glucokinase: Rvan_3330.
(S)-3-Hydroxybutanoyl-CoA <=> Acetoacetyl-CoA. (S)-3-Hydroxybutanoyl-CoA + NAD+ <=> Acetoacetyl-CoA + NADH + H+ (R01975, EC 1.1.1.35). Catalysed by 3-hydroxyacyl-CoA dehydrogenase / enoyl-CoA hydratase / 3-hydroxybutyryl-CoA epimerase: Rvan_0558, Rvan_0849.
N-Acetylornithine <=> N-Acetyl-L-glutamate 5-semialdehyde. N-Acetylornithine + 2-Oxoglutarate <=> N-Acetyl-L-glutamate 5-semialdehyde + L-Glutamate (R02283, EC 2.6.1.11). Catalysed by acetylornithine/N-succinyldiaminopimelate aminotransferase: Rvan_2375.
Prunasin <=> Mandelonitrile. Prunasin + H2O <=> Mandelonitrile + D-Glucose (R02558, EC 3.2.1.21). Catalysed by beta-glucosidase: Rvan_2702.
Long-chain acyl-CoA <=> Long-chain alcohol. Long-chain acyl-CoA + 2 NADPH + 2 H+ <=> Long-chain alcohol + 2 NADP+ + CoA (R10104, EC 1.2.1.84). Catalysed by alcohol-forming fatty acyl-CoA reductase: Rvan_0460.
Long-chain alcohol <=> Wax ester. Long-chain acyl-CoA + Long-chain alcohol <=> CoA + Wax ester (R13459, EC 2.3.1.75). Catalysed by wax synthase / diacylglycerol O-acyltransferase: Rvan_0485.
Prunasin <=> Amygdalin. Prunasin + D-Glucose <=> Amygdalin + H2O (R02985, EC 3.2.1.21). Catalysed by beta-glucosidase: Rvan_2702.
(S)-3-Hydroxybutanoyl-CoA <=> Crotonoyl-CoA. (S)-3-Hydroxybutanoyl-CoA <=> Crotonoyl-CoA + H2O (R03026, EC 4.2.1.17). Catalysed by enoyl-CoA hydratase: Rvan_2233, Rvan_3415; 3-hydroxyacyl-CoA dehydrogenase / enoyl-CoA hydratase / 3-hydroxybutyryl-CoA epimerase: Rvan_0558, Rvan_0849.
(S)-2-Methylbutanoyl-CoA <=> 2-Methylbut-2-enoyl-CoA. (S)-2-Methylbutanoyl-CoA + Acceptor <=> 2-Methylbut-2-enoyl-CoA + Reduced acceptor (R03172, EC 1.3.8.1, 1.3.8.7). Catalysed by butyryl-CoA dehydrogenase: Rvan_3409; acyl-CoA dehydrogenase: Rvan_2902.
5-Phosphoribosylamine <=> 5'-Phosphoribosylglycinamide. ATP + 5-Phosphoribosylamine + Glycine <=> ADP + Orthophosphate + 5'-Phosphoribosylglycinamide (R04144, EC 6.3.4.13). Catalysed by phosphoribosylamine---glycine ligase: Rvan_1984.
5'-Phosphoribosylglycinamide <=> 5'-Phosphoribosyl-N-formylglycinamide. 10-Formyltetrahydrofolate + 5'-Phosphoribosylglycinamide <=> Tetrahydrofolate + 5'-Phosphoribosyl-N-formylglycinamide (R04325, EC 2.1.2.2). Catalysed by phosphoribosylglycinamide formyltransferase 1: Rvan_1308.
5'-Phosphoribosyl-N-formylglycinamide <=> 2-(Formamido)-N1-(5'-phosphoribosyl)acetamidine. ATP + 5'-Phosphoribosyl-N-formylglycinamide + L-Glutamine + H2O <=> ADP + Orthophosphate + 2-(Formamido)-N1-(5'-phosphoribosyl)acetamidine + L-Glutamate (R04463, EC 6.3.5.3). Catalysed by phosphoribosylformylglycinamidine synthase subunit PurS: Rvan_0442; phosphoribosylformylglycinamidine synthase subunit PurQ / glutaminase: Rvan_0441; phosphoribosylformylglycinamidine synthase subunit PurL: Rvan_0439.
2-(Formamido)-N1-(5'-phosphoribosyl)acetamidine <=> Aminoimidazole ribotide. ATP + 2-(Formamido)-N1-(5'-phosphoribosyl)acetamidine <=> ADP + Orthophosphate + Aminoimidazole ribotide (R04208, EC 6.3.3.1). Catalysed by phosphoribosylformylglycinamidine cyclo-ligase: Rvan_1307.
Aminoimidazole ribotide <=> 5-Carboxyamino-1-(5-phospho-D-ribosyl)imidazole. ATP + Aminoimidazole ribotide + HCO3- <=> ADP + Orthophosphate + 5-Carboxyamino-1-(5-phospho-D-ribosyl)imidazole (R07404, EC 6.3.4.18). Catalysed by 5-(carboxyamino)imidazole ribonucleotide synthase: Rvan_2294.
5-Carboxyamino-1-(5-phospho-D-ribosyl)imidazole <=> 1-(5-Phospho-D-ribosyl)-5-amino-4-imidazolecarboxylate (R07405, EC 5.4.99.18). Catalysed by 5-(carboxyamino)imidazole ribonucleotide mutase: Rvan_2293.
1-(5-Phospho-D-ribosyl)-5-amino-4-imidazolecarboxylate <=> 1-(5'-Phosphoribosyl)-5-amino-4-(N-succinocarboxamide)-imidazole. ATP + 1-(5-Phospho-D-ribosyl)-5-amino-4-imidazolecarboxylate + L-Aspartate <=> ADP + Orthophosphate + 1-(5'-Phosphoribosyl)-5-amino-4-(N-succinocarboxamide)-imidazole (R04591, EC 6.3.2.6). Catalysed by phosphoribosylaminoimidazole-succinocarboxamide synthase: Rvan_0443.
1-(5'-Phosphoribosyl)-5-amino-4-(N-succinocarboxamide)-imidazole <=> 1-(5'-Phosphoribosyl)-5-amino-4-imidazolecarboxamide. 1-(5'-Phosphoribosyl)-5-amino-4-(N-succinocarboxamide)-imidazole <=> Fumarate + 1-(5'-Phosphoribosyl)-5-amino-4-imidazolecarboxamide (R04559, EC 4.3.2.2). Catalysed by adenylosuccinate lyase: Rvan_0809.
1-(5'-Phosphoribosyl)-5-amino-4-imidazolecarboxamide <=> 1-(5'-Phosphoribosyl)-5-formamido-4-imidazolecarboxamide. 10-Formyltetrahydrofolate + 1-(5'-Phosphoribosyl)-5-amino-4-imidazolecarboxamide <=> Tetrahydrofolate + 1-(5'-Phosphoribosyl)-5-formamido-4-imidazolecarboxamide (R04560, EC 2.1.2.3). Catalysed by phosphoribosylaminoimidazolecarboxamide formyltransferase / IMP cyclohydrolase: Rvan_1193.
(2S,3S)-3-Hydroxy-2-methylbutanoyl-CoA <=> 2-Methylacetoacetyl-CoA. (2S,3S)-3-Hydroxy-2-methylbutanoyl-CoA + NAD+ <=> 2-Methylacetoacetyl-CoA + NADH + H+ (R04203, EC 1.1.1.35). Catalysed by 3-hydroxyacyl-CoA dehydrogenase / enoyl-CoA hydratase / 3-hydroxybutyryl-CoA epimerase: Rvan_0558, Rvan_0849.
(2S,3S)-3-Hydroxy-2-methylbutanoyl-CoA <=> 2-Methylbut-2-enoyl-CoA. (2S,3S)-3-Hydroxy-2-methylbutanoyl-CoA <=> 2-Methylbut-2-enoyl-CoA + H2O (R04204, EC 4.2.1.17). Catalysed by enoyl-CoA hydratase: Rvan_2233, Rvan_3415; 3-hydroxyacyl-CoA dehydrogenase / enoyl-CoA hydratase / 3-hydroxybutyryl-CoA epimerase: Rvan_0558, Rvan_0849.
2-Octaprenyl-6-methoxy-1,4-benzoquinone <=> 2-Octaprenyl-3-methyl-6-methoxy-1,4-benzoquinone. 2-Octaprenyl-6-methoxy-1,4-benzoquinone + S-Adenosyl-L-methionine <=> 2-Octaprenyl-3-methyl-6-methoxy-1,4-benzoquinone + S-Adenosyl-L-homocysteine (R04990). Catalysed by demethylmenaquinone methyltransferase / 2-methoxy-6-polyprenyl-1,4-benzoquinol methylase: Rvan_3543.
2-Octaprenyl-3-methyl-5-hydroxy-6-methoxy-1,4-benzoquinone <=> Ubiquinone-8. 2-Octaprenyl-3-methyl-5-hydroxy-6-methoxy-1,4-benzoquinone + S-Adenosyl-L-methionine <=> Ubiquinone-8 + S-Adenosyl-L-homocysteine (R05614, EC 2.1.1.64). Catalysed by 2-polyprenyl-6-hydroxyphenyl methylase / 3-demethylubiquinone-9 3-methyltransferase: Rvan_2734.
Protochlorophyllide <=> Divinylprotochlorophyllide. Divinylprotochlorophyllide + 2 H+ <=> Protochlorophyllide (R06271). Catalysed by divinyl protochlorophyllide a 8-vinyl-reductase: Rvan_0727.
Chlorophyllide <=> Protochlorophyllide. Chlorophyllide + Oxidized ferredoxin + 2 ADP + 2 Orthophosphate <=> Protochlorophyllide + Reduced ferredoxin + 2 ATP + 2 H2O (R06282, EC 1.3.7.7). Catalysed by light-independent protochlorophyllide reductase subunit L: Rvan_0995; light-independent protochlorophyllide reductase subunit N: Rvan_0998; light-independent protochlorophyllide reductase subunit B: Rvan_0997.
Chlorophyllide <=> Chlorophyll a. Chlorophyllide + Phytyl diphosphate <=> Chlorophyll a + Diphosphate (R06284, EC 2.5.1.62). Catalysed by chlorophyll/bacteriochlorophyll a synthase: Rvan_1002.
Chlorophyllide b <=> Chlorophyll b. Chlorophyllide b + Phytyl diphosphate <=> Chlorophyll b + Diphosphate (R09067, EC 2.5.1.62). Catalysed by chlorophyll/bacteriochlorophyll a synthase: Rvan_1002.
Chlorophyllide <=> 3-Vinylbacteriochlorophyllide a. Chlorophyllide + 2 Reduced ferredoxin + ATP + H2O + 2 H+ <=> 3-Vinylbacteriochlorophyllide a + 2 Oxidized ferredoxin + ADP + Orthophosphate (R09053, EC 1.3.7.15). Catalysed by 3,8-divinyl chlorophyllide a/chlorophyllide a reductase subunit X: Rvan_0210; 3,8-divinyl chlorophyllide a/chlorophyllide a reductase subunit Y: Rvan_0211; 3,8-divinyl chlorophyllide a/chlorophyllide a reductase subunit Z: Rvan_0212.
3-Vinylbacteriochlorophyllide a <=> 3-Hydroxyethylbacteriochlorophyllide a. 3-Vinylbacteriochlorophyllide a + H2O <=> 3-Hydroxyethylbacteriochlorophyllide a (R09054, EC 4.2.1.165). Catalysed by 3-vinyl bacteriochlorophyllide hydratase: Rvan_0999.
3-Hydroxyethylbacteriochlorophyllide a <=> Bacteriochlorophyllide a. 3-Hydroxyethylbacteriochlorophyllide a + NAD+ <=> Bacteriochlorophyllide a + NADH + H+ (R09055, EC 1.1.1.396). Catalysed by bacteriochlorophyllide a dehydrogenase: Rvan_0209.
Bacteriochlorophyllide a <=> Geranylgeranyl bacteriochlorophyllide a. Geranylgeranyl diphosphate + Bacteriochlorophyllide a <=> Geranylgeranyl bacteriochlorophyllide a + Diphosphate (R11514, EC 2.5.1.133). Catalysed by chlorophyll/bacteriochlorophyll a synthase: Rvan_1002.
Chlorophyllide <=> 3-Hydroxyethylchlorophyllide a. Chlorophyllide + H2O <=> 3-Hydroxyethylchlorophyllide a (R09059, EC 4.2.1.165). Catalysed by 3-vinyl bacteriochlorophyllide hydratase: Rvan_0999.
3-Hydroxyethylchlorophyllide a <=> 3-Hydroxyethylbacteriochlorophyllide a. 3-Hydroxyethylchlorophyllide a + 2 Reduced ferredoxin + ATP + H2O + 2 H+ <=> 3-Hydroxyethylbacteriochlorophyllide a + 2 Oxidized ferredoxin + ADP + Orthophosphate (R09060, EC 1.3.7.15). Catalysed by 3,8-divinyl chlorophyllide a/chlorophyllide a reductase subunit X: Rvan_0210; 3,8-divinyl chlorophyllide a/chlorophyllide a reductase subunit Y: Rvan_0211; 3,8-divinyl chlorophyllide a/chlorophyllide a reductase subunit Z: Rvan_0212.
Lathosterol <=> 7-Dehydrocholesterol. Lathosterol + 2 Ferrocytochrome b5 + Oxygen + 2 H+ <=> 7-Dehydrocholesterol + 2 Ferricytochrome b5 + 2 H2O (R07215, EC 1.14.19.20). Catalysed by Delta7-sterol 5-desaturase: Rvan_0861.
Diplopterol <=> Squalene. Squalene + H2O <=> Diplopterol (R07323, EC 4.2.1.129). Catalysed by squalene-hopene/tetraprenyl-beta-curcumene cyclase: Rvan_3017.
Bacteriochlorophyll a <=> Geranylgeranyl bacteriochlorophyllide a. Bacteriochlorophyll a + 3 NADP+ <=> Geranylgeranyl bacteriochlorophyllide a + 3 NADPH + 3 H+ (R11226, EC 1.3.1.111). Catalysed by geranylgeranyl diphosphate/geranylgeranyl-bacteriochlorophyllide a reductase: Rvan_1004.
UDP-glucose <=> D-Glucose 1-phosphate. UTP + D-Glucose 1-phosphate <=> Diphosphate + UDP-glucose (R00289, EC 2.7.7.9). Catalysed by UTP--glucose-1-phosphate uridylyltransferase: Rvan_1313.
D-Fructose <=> D-Fructose 6-phosphate. ATP + D-Fructose <=> ADP + D-Fructose 6-phosphate (R00760, EC 2.7.1.4). Catalysed by fructokinase: Rvan_0542.
Sucrose <=> D-Fructose. Sucrose + H2O <=> D-Fructose + D-Glucose (R00801, EC 3.2.1.20). Catalysed by alpha-glucosidase: Rvan_0108.
UDP-glucose <=> alpha,alpha'-Trehalose 6-phosphate. UDP-glucose + alpha-D-Glucose 6-phosphate <=> UDP + alpha,alpha'-Trehalose 6-phosphate (R02737, EC 2.4.1.15). Catalysed by trehalose 6-phosphate synthase: Rvan_1311, Rvan_3331.
alpha,alpha'-Trehalose 6-phosphate <=> alpha,alpha-Trehalose. alpha,alpha'-Trehalose 6-phosphate + H2O <=> alpha,alpha-Trehalose + Orthophosphate (R02778, EC 3.1.3.12). Catalysed by trehalose 6-phosphate phosphatase: Rvan_3333.
Prephytoene diphosphate <=> all-trans-Phytoene + Diphosphate (R07270, EC 2.5.1.32). Catalysed by 15-cis-phytoene synthase: Rvan_0150, Rvan_0688.
Episterol + 2 Ferrocytochrome b5 + Oxygen + 2 H+ <=> 5,7,24(28)-Ergostatrienol + 2 Ferricytochrome b5 + 2 H2O (R07505). Catalysed by Delta7-sterol 5-desaturase: Rvan_0861.
Enzyme N6-(dihydrolipoyl)lysine + NAD+ <=> Enzyme N6-(lipoyl)lysine + NADH + H+ (R07618, EC 1.8.1.4). Catalysed by dihydrolipoyl dehydrogenase: Rvan_0653, Rvan_1330.

[Other genes on the map]
Rvan_0375: pyruvate, phosphate dikinase [K01006; EC 2.7.9.1]
Rvan_1301: fatty acid/phospholipid synthesis protein PlsX [K03621; EC 2.3.1.274]
Rvan_0777: N-carbamoylputrescine amidase [K12251; EC 3.5.1.53]
Rvan_2939: hypothetical protein [K24843]

The pathway described above: Biosynthesis of secondary metabolites - Rhodomicrobium vannielii
KEGG pathway rva01110

[Modules complete in this genome]
Valine/isoleucine biosynthesis, pyruvate => valine / 2-oxobutanoate => isoleucine (M00019)
Cysteine biosynthesis, serine => cysteine (M00021)
Shikimate pathway, phosphoenolpyruvate + erythrose-4P => chorismate (M00022)
Tryptophan biosynthesis, chorismate => tryptophan (M00023)
Histidine biosynthesis, PRPP => histidine (M00026)
Threonine biosynthesis, aspartate => homoserine => threonine (M00018)
Lycopene biosynthesis, geranylgeranyl-PP => lycopene (M00097)
Leucine biosynthesis, 2-oxoisovalerate => 2-oxoisocaproate (M00432)
dTDP-L-Rha biosynthesis, Glc-1P => dTDP-L-Rha (M00793)
Spirilloxanthin biosynthesis, bacteria, lycopene => spirilloxanthin (M01039)
Ornithine-ammonia cycle (M00978)
Zeaxanthin biosynthesis, lycopene => beta-carotene => zeaxanthin (M01045)

[Related pathways]
Glycolysis / Gluconeogenesis; Citrate cycle (TCA cycle); Pentose phosphate pathway; Ascorbate and aldarate metabolism; Steroid biosynthesis; Ubiquinone and other terpenoid-quinone biosynthesis; Arginine biosynthesis; Purine metabolism; Alanine, aspartate and glutamate metabolism; Glycine, serine and threonine metabolism; Monobactam biosynthesis; Cysteine and methionine metabolism; Valine, leucine and isoleucine degradation; Valine, leucine and isoleucine biosynthesis; Lysine biosynthesis; Carbapenem biosynthesis; Histidine metabolism; Tryptophan metabolism; Phenylalanine, tyrosine and tryptophan biosynthesis; Novobiocin biosynthesis; Phenazine biosynthesis; Phosphonate and phosphinate metabolism; Cyanoamino acid metabolism; Starch and sucrose metabolism; Streptomycin biosynthesis; Polyketide sugar unit biosynthesis; Acarbose and validamycin biosynthesis; Glycerophospholipid metabolism; Glyoxylate and dicarboxylate metabolism; Butanoate metabolism; Riboflavin metabolism; Pantothenate and CoA biosynthesis; Porphyrin metabolism; Terpenoid backbone biosynthesis; Carotenoid biosynthesis; Sesquiterpenoid and triterpenoid biosynthesis; Biosynthesis of various plant secondary metabolites
